Organism: Bos taurus
Category: Metabolic
Propagated by homology from PW037037

## Steps
1. NADH + Dihydroxyacetone phosphate + Hydrogen Ion => NAD + Glycerol 3-phosphate; enzyme: Glycerol-3-phosphate dehydrogenase [NAD(+)], cytoplasmic (GPD1)
2. Docosanoyl-CoA + Glycerol 3-phosphate => Coenzyme A + LPA(22:0/0:0); enzyme: Dihydroxyacetone phosphate acyltransferase (GNPAT)
3. Transport: LPA(22:0/0:0) [Mitochondrial Outer Membrane] => LPA(22:0/0:0) [Endoplasmic Reticulum Membrane]
4. Heptadecanoyl-CoA + LPA(22:0/0:0) => Coenzyme A + PA(22:0/17:0); enzyme: 1-acyl-sn-glycerol-3-phosphate acyltransferase alpha (AGPAT1)
5. Water + PA(22:0/17:0) => Phosphate + DG(22:0/17:0/0:0); enzyme: Lipin 1 (LPIN1)
6. Isononadecanoyl-CoA + DG(22:0/17:0/0:0) => Coenzyme A + TG(22:0/17:0/i-19:0); enzyme: Diacylglycerol O-acyltransferase 1 (DGAT1)

## Linked pathways
Glycolysis via Dihydroxyacetone phosphate

## Proteins
Glycerol-3-phosphate dehydrogenase [NAD(+)], cytoplasmic (GPD1, Q5EA88); Dihydroxyacetone phosphate acyltransferase (GNPAT, A4IF87); Lipin 1 (LPIN1, E1BPE8); Diacylglycerol O-acyltransferase 1 (DGAT1, Q8MK44); 1-acyl-sn-glycerol-3-phosphate acyltransferase alpha (AGPAT1, Q95JH2)

## Metabolites
Coenzyme A; DG(22:0/17:0/0:0); Dihydroxyacetone phosphate; Docosanoyl-CoA; Glycerol 3-phosphate; Heptadecanoyl-CoA; Hydrogen Ion; Isononadecanoyl-CoA; LPA(22:0/0:0); NAD; NADH; PA(22:0/17:0); Phosphate; TG(22:0/17:0/i-19:0); Water

## Description
A triglyceride (TG, triacylglycerol, TAG, or triacylglyceride) is an ester derived from glycerol and three fatty acids. Triglycerides are the main constituents of body fat in humans and other animals, as well as vegetable fat. They are also present in the blood to enable the bidirectional transference of adipose fat and blood glucose from the liver, and are a major component of human skin oils (Wikipedia). De novo biosynthesis of triglycerides is also known as the phosphatidic acid pathway, and it is mainly associated with the liver and adipose tissue. All membrane-localized enzymes are coloured dark green in the image. First, dihydroxyacetone phosphate (or glycerone phosphate) from glycolysis is used by the cytosolic enzyme glycerol-3-phosphate dehydrogenase [NAD(+)] to synthesize sn-glycerol 3-phosphate. Second, the mitochondrial outer membrane enzyme glycerol-3-phosphate acyltransferase esterifies an acyl-group to the sn-1 position of sn-glycerol 3-phosphate to form 1-acyl-sn-glycerol 3-phosphate (lysophosphatidic acid or LPA). The next three steps are localized to the endoplasmic reticulum membrane. The enzyme 1-acyl-sn-glycerol-3-phosphate acyltransferase converts LPA into phosphatidic acid (1,2-diacyl-sn-glycerol 3-phosphate) by esterifying an acyl-group to the sn-2 position of the glycerol backbone. Next, magnesium-dependent phosphatidate phosphatase catalyzes the conversion of phosphatidic acid into diacylglycerol. Last, the enzyme diacylglycerol O-acyltransferase synthesizes triacylglycerol from diacylglycerol and a fatty acyl-CoA.

## References
PMID 8944226

Pathway: De Novo Triacylglycerol Biosynthesis TG(22:0/17:0/i-19:0) (SMP0109857, PW110900)